Pathway: Sulfur cycle - Magnolia sinica
KEGG pathway msin01320
Organism: Magnolia sinica (Eukaryotes > Plants > other Core angiosperms > Magnolia family)
Projected from a reference pathway through KEGG orthologs, so not all of it need apply to this organism.
Class: Pathway map

[Assimilatory sulfate reduction, plants, sulfate => H2S (module M00987, complete in this genome)]
Step 1: Sulfate => Adenylyl sulfate. ATP + Sulfate <=> Diphosphate + Adenylyl sulfate (R00529, EC 2.7.7.4). Catalysed by 3'-phosphoadenosine 5'-phosphosulfate synthase: 131232506, 131243451, 131248908.
Step 2: Adenylyl sulfate => Sulfite. AMP + Sulfite + Glutathione disulfide <=> Adenylyl sulfate + 2 Glutathione (R05717, EC 1.8.4.9). Catalysed by adenylyl-sulfate reductase (glutathione): 131240625.
Step 3: Sulfite => Hydrogen sulfide. Hydrogen sulfide + 6 Oxidized ferredoxin + 3 H2O <=> Sulfite + 6 Reduced ferredoxin + 6 H+ (R00859, EC 1.8.7.1). Catalysed by sulfite reductase (ferredoxin): 131221423, 131222541.

[Further reactions]
- Adenylyl sulfate => 3'-Phosphoadenylyl sulfate. ATP + Adenylyl sulfate <=> ADP + 3'-Phosphoadenylyl sulfate (R00509, EC 2.7.1.25). Catalysed by adenylylsulfate kinase: 131218949, 131229508; 3'-phosphoadenosine 5'-phosphosulfate synthase: 131232506, 131243451, 131248908.
- Hydrogen sulfide => L-Cysteine. O-Acetyl-L-serine + Hydrogen sulfide <=> L-Cysteine + Acetate (R00897, EC 2.5.1.47). Catalysed by cysteine synthase: 131219471, 131240198, 131240203, 131249299, 131249300; L-3-cyanoalanine synthase/ cysteine synthase: 131231099.

[Modules complete in this genome]
- Cysteine biosynthesis, serine => cysteine (M00021)
- Assimilatory sulfate reduction, plants, sulfate => H2S (M00987)
